Pathway: Biosynthesis of secondary metabolites - Cereibacter azotoformans (part 2 of 3)
KEGG pathway cazt01110
Organism: Cereibacter azotoformans (Prokaryotes > Bacteria > Alphaproteobacteria > Cereibacter)
Derived from the reference map by orthology, which does not show that the pathway is active here.

## Ubiquinone biosynthesis, O2-independent, prokaryotes, chorismate (+ polyprenyl-PP) => ubiquinol (module M00989, partly present)
(2) 4-Hydroxybenzoate + all-trans-Polyprenyl diphosphate <=> 4-Hydroxy-3-polyprenylbenzoate. all-trans-Polyprenyl diphosphate + 4-Hydroxybenzoate <=> 4-Hydroxy-3-polyprenylbenzoate + Diphosphate (R05000, EC 2.5.1.39). Catalysed by 4-hydroxybenzoate polyprenyltransferase: ubiA (LV780_00895).
(3) 4-Hydroxy-3-polyprenylbenzoate <=> 2-Polyprenylphenol. 2-Polyprenylphenol + CO2 <=> 4-Hydroxy-3-polyprenylbenzoate (R04985, EC 4.1.1.98). Catalysed by 4-hydroxy-3-polyprenylbenzoate decarboxylase: LV780_10875; flavin prenyltransferase: LV780_10880.
(4) 2-Polyprenylphenol <=> 2-Polyprenyl-6-hydroxyphenol. 2-Polyprenylphenol + Prephenate + Acceptor <=> 2-Polyprenyl-6-hydroxyphenol + Phenylpyruvate + CO2 + Reduced acceptor (R13439, EC 1.97.1.15). Catalysed by 2-(all-trans-polyprenyl)phenol 6-hydroxylase (prephenate) UbiU: LV780_10865; 2-(all-trans-polyprenyl)phenol 6-hydroxylase (prephenate) UbiV: LV780_10860.
(5) 2-Polyprenyl-6-hydroxyphenol <=> 2-Polyprenyl-6-methoxyphenol. 2-Polyprenyl-6-hydroxyphenol + S-Adenosyl-L-methionine <=> 2-Polyprenyl-6-methoxyphenol + S-Adenosyl-L-homocysteine (R08769, EC 2.1.1.222). Catalysed by 2-polyprenyl-6-hydroxyphenyl methylase / 3-demethylubiquinone-9 3-methyltransferase: ubiG (LV780_14195).
(6) 2-Polyprenyl-6-methoxyphenol <=> 2-Methoxy-6-all-trans-polyprenyl-1,4-benzoquinol. 2-Polyprenyl-6-methoxyphenol + Prephenate + Acceptor <=> 2-Methoxy-6-all-trans-polyprenyl-1,4-benzoquinol + Phenylpyruvate + CO2 + Reduced acceptor (R13440, EC 1.97.1.15). Catalysed by 2-(all-trans-polyprenyl)phenol 6-hydroxylase (prephenate) UbiU: LV780_10865; 2-(all-trans-polyprenyl)phenol 6-hydroxylase (prephenate) UbiV: LV780_10860.
(7) 2-Methoxy-6-all-trans-polyprenyl-1,4-benzoquinol <=> 5-Methoxy-2-methyl-3-(all-trans-polyprenyl)benzene-1,4-diol. S-Adenosyl-L-methionine + 2-Methoxy-6-all-trans-polyprenyl-1,4-benzoquinol <=> S-Adenosyl-L-homocysteine + 5-Methoxy-2-methyl-3-(all-trans-polyprenyl)benzene-1,4-diol (R09737, EC 2.1.1.201). Catalysed by demethylmenaquinone methyltransferase / 2-methoxy-6-polyprenyl-1,4-benzoquinol methylase: ubiE (LV780_15080).
(8) 5-Methoxy-2-methyl-3-(all-trans-polyprenyl)benzene-1,4-diol <=> 3-Demethylubiquinol. 5-Methoxy-2-methyl-3-(all-trans-polyprenyl)benzene-1,4-diol + Prephenate + Acceptor <=> 3-Demethylubiquinol + Phenylpyruvate + CO2 + Reduced acceptor (R13441, EC 1.97.1.15). Catalysed by 2-(all-trans-polyprenyl)phenol 6-hydroxylase (prephenate) UbiU: LV780_10865; 2-(all-trans-polyprenyl)phenol 6-hydroxylase (prephenate) UbiV: LV780_10860.
(9) 3-Demethylubiquinol <=> Ubiquinol. S-Adenosyl-L-methionine + 3-Demethylubiquinol <=> S-Adenosyl-L-homocysteine + Ubiquinol (R12657, EC 2.1.1.64). Catalysed by 2-polyprenyl-6-hydroxyphenyl methylase / 3-demethylubiquinone-9 3-methyltransferase: ubiG.

## Glyoxylate cycle (module M00012, partly present)
(1) Acetyl-CoA + Oxaloacetate <=> Citrate. Citrate + CoA <=> Acetyl-CoA + H2O + Oxaloacetate (R00351, EC 2.3.3.1). Catalysed by citrate synthase: gltA (LV780_12170).
(2) Citrate <=> cis-Aconitate. Citrate <=> cis-Aconitate + H2O (R01325, EC 4.2.1.3). Catalysed by aconitate hydratase: acnA (LV780_02010).
(3) cis-Aconitate <=> Isocitrate. Isocitrate <=> cis-Aconitate + H2O (R01900, EC 4.2.1.3). Catalysed by aconitate hydratase: acnA.
(4) Isocitrate <=> Glyoxylate. Reaction R00479. No gene is listed for this step.
(5) Acetyl-CoA + Glyoxylate <=> (S)-Malate. (S)-Malate + CoA <=> Acetyl-CoA + H2O + Glyoxylate (R00472, EC 2.3.3.9). Catalysed by malate synthase: LV780_12230.
(6) (S)-Malate <=> Oxaloacetate. (S)-Malate + NAD+ <=> Oxaloacetate + NADH + H+ (R00342, EC 1.1.1.37). Catalysed by malate dehydrogenase: mdh (LV780_00405).

## Threonine biosynthesis, aspartate => homoserine => threonine (module M00018, partly present)
(1) L-Aspartate <=> 4-Phospho-L-aspartate. Reaction R00480 (LV780_02900), as in step 1 of module M00527.
(2) 4-Phospho-L-aspartate <=> L-Aspartate 4-semialdehyde. Reaction R02291 (LV780_00165), as in step 2 of module M00527.
(3) L-Aspartate 4-semialdehyde <=> L-Homoserine. L-Homoserine + NAD+ <=> L-Aspartate 4-semialdehyde + NADH + H+ (R01773, EC 1.1.1.3). Catalysed by homoserine dehydrogenase: LV780_03450. Alternatively: L-Homoserine + NADP+ <=> L-Aspartate 4-semialdehyde + NADPH + H+ (R01775, EC 1.1.1.3). Catalysed by homoserine dehydrogenase: LV780_03450.
(4) L-Homoserine <=> O-Phospho-L-homoserine. Reaction R01771. No gene is listed for this step.
(5) O-Phospho-L-homoserine <=> L-Threonine. O-Phospho-L-homoserine + H2O <=> L-Threonine + Orthophosphate (R01466, EC 4.2.3.1). Catalysed by threonine synthase: thrC (LV780_02820).

## Ornithine-ammonia cycle (module M00978, partly present)
(1) Ammonia <=> L-Glutamine. ATP + L-Glutamate + Ammonia <=> ADP + Orthophosphate + L-Glutamine (R00253, EC 6.3.1.2). Catalysed by glutamine synthetase: LV780_03590, LV780_03600, glnA (LV780_06135), LV780_07305, LV780_12625.
(2) L-Glutamine <=> Carbamoyl phosphate. 2 ATP + L-Glutamine + HCO3- + H2O <=> 2 ADP + Orthophosphate + L-Glutamate + Carbamoyl phosphate (R00575, EC 6.3.5.5). Catalysed by carbamoyl-phosphate synthase large subunit: carB (LV780_01595); carbamoyl-phosphate synthase small subunit: carA (LV780_03025).
(3) Carbamoyl phosphate <=> L-Citrulline. Carbamoyl phosphate + L-Ornithine <=> Orthophosphate + L-Citrulline (R01398, EC 2.1.3.3). Catalysed by ornithine carbamoyltransferase: argF (LV780_12095).
(4) L-Citrulline <=> N-(L-Arginino)succinate. ATP + L-Citrulline + L-Aspartate <=> AMP + Diphosphate + N-(L-Arginino)succinate (R01954, EC 6.3.4.5). Catalysed by argininosuccinate synthase: LV780_14790.
(5) N-(L-Arginino)succinate <=> L-Arginine. N-(L-Arginino)succinate <=> Fumarate + L-Arginine (R01086, EC 4.3.2.1). Catalysed by argininosuccinate lyase: argH (LV780_11160), argH (LV780_17535).
(6) L-Arginine <=> CO2 + Ammonia. Reaction R13308. No gene is listed for this step.

## Pantothenate biosynthesis, valine/L-aspartate => pantothenate (module M00119, partly present)
(1) L-Valine <=> 3-Methyl-2-oxobutanoic acid. Reaction R01214 (LV780_10305, LV780_14100, LV780_14775), as in step 5 of module M00019.
(2) 3-Methyl-2-oxobutanoic acid <=> 2-Dehydropantoate. 5,10-Methylenetetrahydrofolate + 3-Methyl-2-oxobutanoic acid + H2O <=> Tetrahydrofolate + 2-Dehydropantoate (R01226, EC 2.1.2.11). Catalysed by 3-methyl-2-oxobutanoate hydroxymethyltransferase: panB (LV780_11425).
(3) 2-Dehydropantoate <=> (R)-Pantoate. (R)-Pantoate + NADP+ <=> 2-Dehydropantoate + NADPH + H+ (R02472, EC 1.1.1.169). Catalysed by 2-dehydropantoate 2-reductase: LV780_12665.
(4) New starting compound: L-Aspartate <=> beta-Alanine. Reaction R00489. No gene is listed for this step.
(5) (R)-Pantoate + beta-Alanine <=> Pantothenate. ATP + (R)-Pantoate + beta-Alanine <=> AMP + Diphosphate + Pantothenate (R02473, EC 6.3.2.1). Catalysed by pantoate--beta-alanine ligase: panC (LV780_11420).

## Further reactions
  Acetyl-CoA <=> Acetoacetyl-CoA. 2 Acetyl-CoA <=> CoA + Acetoacetyl-CoA (R00238, EC 2.3.1.9). Catalysed by acetyl-CoA C-acetyltransferase: LV780_00055, LV780_10395, LV780_11270, LV780_15970.
  trans-Anhydromevalonate 5-phosphate <=> Isopentenyl phosphate. trans-Anhydromevalonate 5-phosphate <=> Isopentenyl phosphate + CO2 (R12895, EC 4.1.1.126). Catalysed by flavin prenyltransferase: LV780_10880.
  Demethylmenaquinol <=> Menaquinol. Demethylmenaquinol + S-Adenosyl-L-methionine <=> Menaquinol + S-Adenosyl-L-homocysteine (R09736, EC 2.1.1.163). Catalysed by demethylmenaquinone methyltransferase / 2-methoxy-6-polyprenyl-1,4-benzoquinol methylase: ubiE.
  2-Polyprenyl-6-methoxyphenol <=> 2-Methoxy-6-all-trans-polyprenyl-1,4-benzoquinol. 2-Polyprenyl-6-methoxyphenol + Oxygen <=> 2-Methoxy-6-all-trans-polyprenyl-1,4-benzoquinol + H2O (R12658, EC 1.14.13.-). Catalysed by 2-octaprenyl-6-methoxyphenol hydroxylase: LV780_02995, LV780_13470.
  D-Fructose 6-phosphate <=> D-Mannose 6-phosphate. D-Mannose 6-phosphate <=> D-Fructose 6-phosphate (R00772, EC 5.3.1.8). Catalysed by mannose-1-phosphate guanylyltransferase / mannose-6-phosphate isomerase: LV780_20045.
  D-Mannose 6-phosphate <=> D-Mannose 1-phosphate (R01818, EC 5.4.2.8). Catalysed by phosphomannomutase: LV780_20050.
  D-Mannose 1-phosphate <=> GDP-mannose. GTP + D-Mannose 1-phosphate <=> Diphosphate + GDP-mannose (R00885, EC 2.7.7.13). Catalysed by mannose-1-phosphate guanylyltransferase / mannose-6-phosphate isomerase: LV780_20045.
  L-Galactose <=> L-Galactono-1,4-lactone. L-Galactose + NAD+ <=> L-Galactono-1,4-lactone + NADH + H+ (R07675, EC 1.1.1.122). Catalysed by D-threo-aldose 1-dehydrogenase: LV780_04070.
  Glycine <=> 5-Aminolevulinate. Succinyl-CoA + Glycine <=> 5-Aminolevulinate + CoA + CO2 (R00830, EC 2.3.1.37). Catalysed by 5-aminolevulinate synthase: hemA (LV780_08195).
  Uroporphyrinogen III <=> Precorrin 2. 2 S-Adenosyl-L-methionine + Uroporphyrinogen III <=> 2 S-Adenosyl-L-homocysteine + Precorrin 2 (R03194, EC 2.1.1.107). Catalysed by uroporphyrin-III C-methyltransferase: cobA (LV780_01490), cobA (LV780_06885).
  Anthraniloyl-CoA <=> 2-Methylquinolin-4-ol. Anthraniloyl-CoA + 2 Malonyl-CoA <=> 2-Methylquinolin-4-ol + 3 CO2 + 3 CoA (R12049, EC 2.3.1.-). Catalysed by acyl carrier protein: LV780_04530, LV780_04995, LV780_18550.
  Indoleglycerol phosphate <=> Indole. Indoleglycerol phosphate <=> Indole + D-Glyceraldehyde 3-phosphate (R02340, EC 4.2.1.20). Catalysed by tryptophan synthase alpha chain: trpA; tryptophan synthase beta chain: trpB.
  L-Methionine <=> S-Adenosyl-L-methionine. Orthophosphate + Diphosphate + S-Adenosyl-L-methionine <=> ATP + L-Methionine + H2O (R00177, EC 2.5.1.6). Catalysed by S-adenosylmethionine synthetase: metK (LV780_16285).
  gamma-Carotene <=> 1'-Hydroxy-gamma-carotene. gamma-Carotene + H2O <=> 1'-Hydroxy-gamma-carotene (R07516, EC 4.2.1.131). Catalysed by carotenoid 1,2-hydratase: LV780_09100.
  1'-Hydroxy-1',2'-dihydro-beta,psi-caroten-4'-one <=> Thiothece-474. 1'-Hydroxy-1',2'-dihydro-beta,psi-caroten-4'-one + S-Adenosyl-L-methionine <=> Thiothece-474 + S-Adenosyl-L-homocysteine (R12753, EC 2.1.1.210). Catalysed by demethylspheroidene O-methyltransferase: LV780_09085.
  L-Arogenate <=> L-Phenylalanine. L-Arogenate <=> L-Phenylalanine + H2O + CO2 (R00691, EC 4.2.1.51). Catalysed by prephenate dehydratase: LV780_02325.
  L-Glutamate + L-Cysteine => gamma-L-Glutamyl-L-cysteine. ATP + L-Glutamate + L-Cysteine <=> ADP + Orthophosphate + gamma-L-Glutamyl-L-cysteine (R00894, EC 6.3.2.2). Catalysed by glutamate---cysteine ligase: LV780_00880.
  L-Histidine => Hercynine. L-Histidine + 3 S-Adenosyl-L-methionine + H+ <=> Hercynine + 3 S-Adenosyl-L-homocysteine (R01169, EC 2.1.1.44). Catalysed by L-histidine Nalpha-methyltransferase: egtD (LV780_16035).
  trans,trans-Farnesyl diphosphate <=> di-trans,poly-cis-Undecaprenyl diphosphate. trans,trans-Farnesyl diphosphate + 8 Isopentenyl diphosphate <=> di-trans,poly-cis-Undecaprenyl diphosphate + 8 Diphosphate (R06447, EC 2.5.1.31). Catalysed by undecaprenyl diphosphate synthase: uppS (LV780_09660).
  trans,trans-Farnesyl diphosphate <=> all-trans-Octaprenyl diphosphate. trans,trans-Farnesyl diphosphate + 5 Isopentenyl diphosphate <=> all-trans-Octaprenyl diphosphate + 5 Diphosphate (R09248, EC 2.5.1.90). Catalysed by octaprenyl-diphosphate synthase: LV780_11295.
  Acyl-carrier protein + Malonyl-CoA <=> Malonyl-[acyl-carrier protein]. Malonyl-CoA + Acyl-carrier protein <=> CoA + Malonyl-[acyl-carrier protein] (R01626, EC 2.3.1.39). Catalysed by [acyl-carrier-protein] S-malonyltransferase: fabD (LV780_05745).
  Acetyl-CoA <=> Malonyl-CoA. ATP + Acetyl-CoA + HCO3- <=> ADP + Orthophosphate + Malonyl-CoA (R00742, EC 6.4.1.2). Catalysed by acetyl-CoA carboxylase, biotin carboxylase subunit: accC (LV780_06505); acetyl-CoA carboxylase carboxyl transferase subunit alpha: LV780_11340; acetyl-CoA carboxylase carboxyl transferase subunit beta: accD (LV780_12940); acetyl-CoA carboxylase biotin carboxyl carrier protein: accB (LV780_06510).
  Acetaldehyde <=> Acetate. Acetaldehyde + NAD+ + H2O <=> Acetate + NADH + H+ (R00710, EC 1.2.1.3). Catalysed by aldehyde dehydrogenase (NAD+): LV780_13405, LV780_19070.
  Acetate <=> Acetyl-CoA. ATP + Acetate + CoA <=> AMP + Diphosphate + Acetyl-CoA (R00235, EC 6.2.1.1). Catalysed by acetyl-CoA synthetase: acs (LV780_02245), acs (LV780_16660).
  cis-beta-D-Glucosyl-2-hydroxycinnamate <=> cis-2-Hydroxycinnamate. cis-beta-D-Glucosyl-2-hydroxycinnamate + H2O <=> cis-2-Hydroxycinnamate + D-Glucose (R04998, EC 3.2.1.21). Catalysed by beta-glucosidase: LV780_05370.
  Malonyl-CoA <=> Dodecanoyl-[acyl-carrier protein]. Malonyl-CoA + Acetyl-CoA <=> Dodecanoyl-[acyl-carrier protein] (R11671). Catalysed by 3-oxoacyl-[acyl-carrier protein] reductase: fabG (LV780_04990), LV780_08815, LV780_09180, LV780_16200; enoyl-[acyl-carrier protein] reductase I: fabI (LV780_04605), fabI (LV780_14570), LV780_16000; [acyl-carrier-protein] S-malonyltransferase: fabD.
  L-Aspartate <=> Oxaloacetate. L-Aspartate + 2-Oxoglutarate <=> Oxaloacetate + L-Glutamate (R00355, EC 2.6.1.1). Catalysed by aspartate aminotransferase: LV780_01850, LV780_09185.
  Oxaloacetate <=> Phosphoenolpyruvate. ATP + Oxaloacetate <=> ADP + Phosphoenolpyruvate + CO2 (R00341, EC 4.1.1.49). Catalysed by phosphoenolpyruvate carboxykinase (ATP): LV780_11780.
  Pyruvate <=> Phosphoenolpyruvate. ATP + Pyruvate <=> ADP + Phosphoenolpyruvate (R00200, EC 2.7.1.40). Catalysed by pyruvate kinase: pyk (LV780_11375).
  Pyruvate <=> Acetyl-CoA. Pyruvate + CoA + NAD+ <=> Acetyl-CoA + CO2 + NADH + H+ (R00209, EC 1.2.1.104). Catalysed by pyruvate dehydrogenase E1 component subunit alpha: pdhA (LV780_05110); pyruvate dehydrogenase E1 component subunit beta: LV780_05105; dihydrolipoyl dehydrogenase: lpdA; pyruvate dehydrogenase E2 component (dihydrolipoyllysine-residue acetyltransferase): LV780_05100.
  4-Coumarate <=> 4-Hydroxystyrene. 4-Coumarate <=> 4-Hydroxystyrene + CO2 (R02952, EC 4.1.1.102). Catalysed by flavin prenyltransferase: LV780_10880.
  Sinapyl alcohol <=> Syringyl lignin (R03919, EC 1.11.1.21). Catalysed by catalase-peroxidase: katG (LV780_19270).
  L-Tyrosine <=> 3-(4-Hydroxyphenyl)pyruvate. L-Tyrosine + 2-Oxoglutarate <=> 3-(4-Hydroxyphenyl)pyruvate + L-Glutamate (R00734, EC 2.6.1.1, 2.6.1.57, 2.6.1.9). Catalysed by aspartate aminotransferase: LV780_01850, LV780_09185; histidinol-phosphate aminotransferase: hisC, LV780_12210; aromatic-amino-acid transaminase: LV780_00535.
  Coniferyl alcohol <=> Guaiacyl lignin (R02596, EC 1.11.1.21). Catalysed by catalase-peroxidase: katG.
  4-Coumaryl alcohol <=> p-Hydroxyphenyl lignin (R04007, EC 1.11.1.21). Catalysed by catalase-peroxidase: katG.
  Geranylgeranyl diphosphate <=> Phytyl diphosphate. Geranylgeranyl diphosphate + 3 H+ + 3 NADPH <=> Phytyl diphosphate + 3 NADP+ (R02063, EC 1.3.1.83). Catalysed by geranylgeranyl diphosphate/geranylgeranyl-bacteriochlorophyllide a reductase: LV780_04440.
  all-trans-Neurosporene <=> Chloroxanthin. all-trans-Neurosporene + H2O <=> Chloroxanthin (R07532, EC 4.2.1.131). Catalysed by carotenoid 1,2-hydratase: LV780_09100.
  Chloroxanthin <=> 3,4-Dihydrospheroidene. Chloroxanthin + S-Adenosyl-L-methionine <=> 3,4-Dihydrospheroidene + S-Adenosyl-L-homocysteine (R07533, EC 2.1.1.210). Catalysed by demethylspheroidene O-methyltransferase: LV780_09085.
  Chloroxanthin <=> Demethylspheroidene (R07534, EC 1.3.99.27). Catalysed by 1-hydroxycarotenoid 3,4-desaturase: crtI.
  Demethylspheroidene <=> Spheroidene. Demethylspheroidene + S-Adenosyl-L-methionine <=> Spheroidene + S-Adenosyl-L-homocysteine (R07535, EC 2.1.1.210). Catalysed by demethylspheroidene O-methyltransferase: LV780_09085.
  Spheroidene <=> Hydroxyspheroidene. Spheroidene + H2O <=> Hydroxyspheroidene (R07536, EC 4.2.1.131). Catalysed by carotenoid 1,2-hydratase: LV780_09100.
  Hydroxyspheroidene <=> Hydroxyspheroidenone. Hydroxyspheroidene + 2 Oxygen + 4 Reduced ferredoxin + 4 H+ <=> Hydroxyspheroidenone + 3 H2O + 4 Oxidized ferredoxin (R07538, EC 1.14.15.9). Catalysed by spheroidene monooxygenase: LV780_04465.
  Spheroidene <=> Spheroidenone. Spheroidene + 2 Oxygen + 4 Reduced ferredoxin + 4 H+ <=> Spheroidenone + 3 H2O + 4 Oxidized ferredoxin (R07537, EC 1.14.15.9). Catalysed by spheroidene monooxygenase: LV780_04465.
  Spheroidenone <=> Hydroxyspheroidenone. Spheroidenone + H2O <=> Hydroxyspheroidenone (R07539, EC 4.2.1.131). Catalysed by carotenoid 1,2-hydratase: LV780_09100.
  Dimethylallyl diphosphate <=> tRNA containing 6-isopentenyladenosine. Dimethylallyl diphosphate + tRNA adenine <=> Diphosphate + tRNA containing 6-isopentenyladenosine (R01122, EC 2.5.1.75). Catalysed by tRNA dimethylallyltransferase: miaA (LV780_09675).
  Dimethylallyl diphosphate <=> 1-Hydroxy-2-methyl-2-butenyl 4-diphosphate. Dimethylallyl diphosphate + 2 Oxidized ferredoxin + H2O <=> 1-Hydroxy-2-methyl-2-butenyl 4-diphosphate + 2 Reduced ferredoxin + 2 H+ (R08210, EC 1.17.7.4). Catalysed by 4-hydroxy-3-methylbut-2-en-1-yl diphosphate reductase: ispH.
  Menaquinone <=> Menaquinol. Menaquinone + H+ + NADH <=> Menaquinol + NAD+ (R02964, EC 1.6.5.2). Catalysed by NAD(P)H dehydrogenase (quinone): wrbA (LV780_07210).
  Isochorismate <=> Salicylate. Isochorismate <=> Salicylate + Pyruvate (R06602, EC 4.2.99.21). Catalysed by isochorismate pyruvate lyase: LV780_02555.
  Phylloquinol <=> Phylloquinone. Phylloquinone + NADH + H+ <=> Phylloquinol + NAD+ (R03816, EC 1.6.5.2). Catalysed by NAD(P)H dehydrogenase (quinone): wrbA.
  2-Oxoglutarate <=> Succinyl-CoA. 2-Oxoglutarate + CoA + NAD+ <=> Succinyl-CoA + CO2 + NADH + H+ (R08549, EC 1.2.1.105). Catalysed by 2-oxoglutarate dehydrogenase E1 component: LV780_00390; dihydrolipoyl dehydrogenase: lpdA; 2-oxoglutarate dehydrogenase E2 component (dihydrolipoamide succinyltransferase): odhB (LV780_00385).
  L-Glutamate <=> 2-Oxoglutarate. 2 L-Glutamate + NADP+ <=> L-Glutamine + 2-Oxoglutarate + NADPH + H+ (R00114, EC 1.4.1.13). Catalysed by glutamate synthase (NADPH) large chain: gltB (LV780_14125); glutamate synthase (NADPH) small chain: LV780_14140.
  L-Glutamate <=> L-Glutamyl 5-phosphate. ATP + L-Glutamate <=> ADP + L-Glutamyl 5-phosphate (R00239, EC 2.7.2.11). Catalysed by glutamate 5-kinase: proB (LV780_16980).
  L-Glutamate <=> N-Acetyl-L-glutamate. Acetyl-CoA + L-Glutamate <=> CoA + N-Acetyl-L-glutamate (R00259, EC 2.3.1.1). Catalysed by glutamate N-acetyltransferase / amino-acid N-acetyltransferase: argJ (LV780_14240).
  N-Acetyl-L-glutamate <=> N-Acetyl-L-glutamate 5-phosphate. ATP + N-Acetyl-L-glutamate <=> ADP + N-Acetyl-L-glutamate 5-phosphate (R02649, EC 2.7.2.8). Catalysed by acetylglutamate kinase: argB (LV780_13620).
  Uroporphyrinogen I <=> Coproporphyrinogen I. Uroporphyrinogen I <=> Coproporphyrinogen I + 4 CO2 (R04972, EC 4.1.1.37). Catalysed by uroporphyrinogen decarboxylase: hemE.
  Protoporphyrin <=> Magnesium protoporphyrin. ATP + Protoporphyrin + Magnesium cation + H2O <=> ADP + Orthophosphate + Magnesium protoporphyrin + 2 H+ (R03877, EC 6.6.1.1). Catalysed by magnesium chelatase subunit H: LV780_04385; magnesium chelatase subunit D: LV780_04455; magnesium chelatase subunit I: bchI (LV780_04460).
  Magnesium protoporphyrin <=> Magnesium protoporphyrin monomethyl ester. S-Adenosyl-L-methionine + Magnesium protoporphyrin <=> S-Adenosyl-L-homocysteine + Magnesium protoporphyrin monomethyl ester (R04237, EC 2.1.1.11). Catalysed by magnesium-protoporphyrin O-methyltransferase: bchM (LV780_04375).
  Magnesium protoporphyrin monomethyl ester <=> 13(1)-Hydroxy-magnesium-protoporphyrin IX 13-monomethyl ester. Magnesium protoporphyrin monomethyl ester + NADPH + H+ + Oxygen <=> 13(1)-Hydroxy-magnesium-protoporphyrin IX 13-monomethyl ester + NADP+ + H2O (R06265, EC 1.14.13.81). Catalysed by magnesium-protoporphyrin IX monomethyl ester (oxidative) cyclase: acsF (LV780_04345).
  13(1)-Hydroxy-magnesium-protoporphyrin IX 13-monomethyl ester <=> 13(1)-Oxo-magnesium-protoporphyrin IX 13-monomethyl ester. 13(1)-Hydroxy-magnesium-protoporphyrin IX 13-monomethyl ester + NADPH + H+ + Oxygen <=> 13(1)-Oxo-magnesium-protoporphyrin IX 13-monomethyl ester + NADP+ + 2 H2O (R06266, EC 1.14.13.81). Catalysed by magnesium-protoporphyrin IX monomethyl ester (oxidative) cyclase: acsF.
  13(1)-Oxo-magnesium-protoporphyrin IX 13-monomethyl ester <=> Divinylprotochlorophyllide. 13(1)-Oxo-magnesium-protoporphyrin IX 13-monomethyl ester + NADPH + H+ + Oxygen <=> Divinylprotochlorophyllide + NADP+ + 2 H2O (R06267, EC 1.14.13.81). Catalysed by magnesium-protoporphyrin IX monomethyl ester (oxidative) cyclase: acsF.
  13(1)-Oxo-magnesium-protoporphyrin IX 13-monomethyl ester <=> Divinylprotochlorophyllide. 13(1)-Oxo-magnesium-protoporphyrin IX 13-monomethyl ester + S-Adenosyl-L-methionine <=> Divinylprotochlorophyllide + 5'-Deoxyadenosine + L-Methionine (R06270, EC 1.21.98.3). Catalysed by anaerobic magnesium-protoporphyrin IX monomethyl ester cyclase: bchE (LV780_04420).
  13(1)-Hydroxy-magnesium-protoporphyrin IX 13-monomethyl ester <=> 13(1)-Oxo-magnesium-protoporphyrin IX 13-monomethyl ester. 13(1)-Hydroxy-magnesium-protoporphyrin IX 13-monomethyl ester + S-Adenosyl-L-methionine <=> 13(1)-Oxo-magnesium-protoporphyrin IX 13-monomethyl ester + 5'-Deoxyadenosine + L-Methionine (R06269, EC 1.21.98.3). Catalysed by anaerobic magnesium-protoporphyrin IX monomethyl ester cyclase: bchE.
  Magnesium protoporphyrin monomethyl ester <=> 13(1)-Hydroxy-magnesium-protoporphyrin IX 13-monomethyl ester. Magnesium protoporphyrin monomethyl ester + S-Adenosyl-L-methionine + H2O <=> 13(1)-Hydroxy-magnesium-protoporphyrin IX 13-monomethyl ester + 5'-Deoxyadenosine + L-Methionine (R06268, EC 1.21.98.3). Catalysed by anaerobic magnesium-protoporphyrin IX monomethyl ester cyclase: bchE.
  Heme <=> Heme O. Heme + H2O + trans,trans-Farnesyl diphosphate <=> Heme O + Diphosphate (R07411, EC 2.5.1.141). Catalysed by heme o synthase: cyoE (LV780_02795).
  Heme O <=> Heme A. Heme O + H2O + 2 Acceptor <=> Heme A + 2 Reduced acceptor (R07412, EC 1.17.99.9). Catalysed by heme a synthase: LV780_16935.
  Heme <=> Biliverdin-IX-delta. Heme + 3 Reduced acceptor + 3 Oxygen <=> Biliverdin-IX-delta + CO + Fe2+ + 3 Acceptor + 3 H2O (R11816, EC 1.14.99.58). Catalysed by heme oxygenase (biliverdin-IX-beta and delta-forming): LV780_02260.
  3-Phospho-D-glycerate <=> 3-Phospho-D-glyceroyl phosphate. ATP + 3-Phospho-D-glycerate <=> ADP + 3-Phospho-D-glyceroyl phosphate (R01512, EC 2.7.2.3). Catalysed by phosphoglycerate kinase: LV780_05125.
  3-Phospho-D-glycerate <=> 3-Phosphonooxypyruvate. 3-Phospho-D-glycerate + NAD+ <=> 3-Phosphonooxypyruvate + NADH + H+ (R01513, EC 1.1.1.95). Catalysed by D-3-phosphoglycerate dehydrogenase / 2-oxoglutarate reductase: serA (LV780_00045), LV780_09145.
  L-Serine <=> Pyruvate. L-Serine <=> Pyruvate + Ammonia (R00220, EC 4.3.1.17, 4.3.1.19). Catalysed by L-serine dehydratase: LV780_03670; threonine dehydratase: LV780_10130, ilvA (LV780_14795), eutB (LV780_15630).
  L-Serine <=> O-Phospho-L-serine. O-Phospho-L-serine + H2O <=> L-Serine + Orthophosphate (R00582, EC 3.1.3.3). Catalysed by phosphoserine phosphatase: serB (LV780_00035).
  O-Phospho-L-serine <=> 3-Phosphonooxypyruvate. O-Phospho-L-serine + 2-Oxoglutarate <=> 3-Phosphonooxypyruvate + L-Glutamate (R04173, EC 2.6.1.52). Catalysed by phosphoserine aminotransferase: LV780_00040.
  L-Cystathionine <=> L-Homocysteine. L-Cystathionine + H2O <=> L-Homocysteine + Ammonia + Pyruvate (R01286, EC 4.4.1.13). Catalysed by cysteine-S-conjugate beta-lyase: LV780_00590.
  L-Homocysteine <=> L-Methionine. 5-Methyltetrahydrofolate + L-Homocysteine <=> Tetrahydrofolate + L-Methionine (R00946, EC 2.1.1.13). Catalysed by 5-methyltetrahydrofolate--homocysteine methyltransferase: bmt (LV780_03275), LV780_04490, metH (LV780_17450), LV780_17455.
  2-(2'-Methylthio)ethylmalic acid <=> 3-(2'-Methylthio)ethylmalic acid (R08620, EC 4.2.1.170). Catalysed by 3-isopropylmalate/(R)-2-methylmalate dehydratase large subunit: leuC.
  2-Oxo-5-methylthiopentanoic acid <=> Homomethionine. 2-Oxo-5-methylthiopentanoic acid + L-Amino acid <=> Homomethionine + 2-Oxo acid (R08622, EC 2.6.1.-). Catalysed by branched-chain amino acid aminotransferase: LV780_10305, LV780_14100, LV780_14775.
  D-Glycerate <=> 2-Phospho-D-glycerate. D-Glycerate + ATP <=> 2-Phospho-D-glycerate + ADP (R08572, EC 2.7.1.165). Catalysed by glycerate 2-kinase: LV780_16140.
  2-Phospho-D-glycerate <=> Phosphoenolpyruvate. 2-Phospho-D-glycerate <=> Phosphoenolpyruvate + H2O (R00658, EC 4.2.1.11). Catalysed by enolase 1/2/3: eno (LV780_03975).
  2-Phospho-D-glycerate <=> 3-Phospho-D-glycerate (R01518, EC 5.4.2.12). Catalysed by 2,3-bisphosphoglycerate-independent phosphoglycerate mutase: gpmI (LV780_12965).
  Ammonia <=> L-Glutamine. L-Glutamine + H2O <=> L-Glutamate + Ammonia (R00256, EC 3.5.1.2, 6.3.5.5). Catalysed by carbamoyl-phosphate synthase large subunit: carB; carbamoyl-phosphate synthase small subunit: carA; phosphoribosylformylglycinamidine synthase subunit PurQ / glutaminase: purQ (LV780_03295).
  L-Proline <=> (S)-1-Pyrroline-5-carboxylate. L-Proline + NAD+ <=> (S)-1-Pyrroline-5-carboxylate + NADH + H+ (R01248, EC 1.5.1.2). Catalysed by pyrroline-5-carboxylate reductase: proC (LV780_06035).
  L-Proline <=> (S)-1-Pyrroline-5-carboxylate. L-Proline + NADP+ <=> (S)-1-Pyrroline-5-carboxylate + NADPH + H+ (R01251, EC 1.5.1.2). Catalysed by pyrroline-5-carboxylate reductase: proC.
  L-Proline <=> (S)-1-Pyrroline-5-carboxylate. L-Proline + Quinone <=> (S)-1-Pyrroline-5-carboxylate + Hydroquinone (R01253, EC 1.5.5.2). Catalysed by RHH-type transcriptional regulator, proline utilization regulon repressor / proline dehydrogenase / delta 1-pyrroline-5-carboxylate dehydrogenase: putA (LV780_10555).
  ATP + Glycerol <=> ADP + sn-Glycerol 3-phosphate (R00847, EC 2.7.1.30). Catalysed by glycerol kinase: glpK (LV780_05635).
  Links D-Glyceraldehyde and D-Glycerate. D-Glyceraldehyde + NAD+ + H2O <=> D-Glycerate + NADH + H+ (R01752, EC 1.2.1.3). Catalysed by aldehyde dehydrogenase (NAD+): LV780_13405, LV780_19070.
  CDP-diacylglycerol <=> Phosphatidylserine. CDP-diacylglycerol + L-Serine <=> CMP + Phosphatidylserine (R01800, EC 2.7.8.8). Catalysed by CDP-diacylglycerol---serine O-phosphatidyltransferase: pssA (LV780_11130).
  Phosphatidylserine <=> Phosphatidylethanolamine. Phosphatidylserine <=> Phosphatidylethanolamine + CO2 (R02055, EC 4.1.1.65). Catalysed by phosphatidylserine decarboxylase: LV780_11125.
  Phosphatidylethanolamine <=> Phosphatidate. Phosphatidylethanolamine + H2O <=> Ethanolamine + Phosphatidate (R02051, EC 3.1.4.4). Catalysed by phospholipase D1/2: LV780_07720.
  Phosphatidate <=> CDP-diacylglycerol. CTP + Phosphatidate <=> Diphosphate + CDP-diacylglycerol (R01799, EC 2.7.7.41). Catalysed by phosphatidate cytidylyltransferase: LV780_09655.
  CDP-diacylglycerol <=> Phosphatidylcholine. CDP-diacylglycerol + Choline <=> CMP + Phosphatidylcholine (R05794, EC 2.7.8.24). Catalysed by phosphatidylcholine synthase: LV780_02180.
  Phosphatidylcholine <=> Phosphatidate. Phosphatidylcholine + H2O <=> Phosphatidate + Choline (R01310, EC 3.1.4.4). Catalysed by phospholipase D1/2: LV780_07720.
  Phosphatidate <=> 1-Acyl-sn-glycerol 3-phosphate. Phosphatidate + CoA <=> 1-Acyl-sn-glycerol 3-phosphate + Acyl-CoA (R02241, EC 2.3.1.51). Catalysed by 1-acyl-sn-glycerol-3-phosphate acyltransferase: LV780_11205.
  Phosphatidylethanolamine <=> Phosphatidyl-N-methylethanolamine. S-Adenosyl-L-methionine + Phosphatidylethanolamine <=> S-Adenosyl-L-homocysteine + Phosphatidyl-N-methylethanolamine (R02056, EC 2.1.1.17). Catalysed by phosphatidylethanolamine/phosphatidyl-N-methylethanolamine N-methyltransferase: LV780_11135.
  Phosphatidyl-N-methylethanolamine <=> Phosphatidyl-N-dimethylethanolamine. S-Adenosyl-L-methionine + Phosphatidyl-N-methylethanolamine <=> S-Adenosyl-L-homocysteine + Phosphatidyl-N-dimethylethanolamine (R03424, EC 2.1.1.71). Catalysed by phosphatidylethanolamine/phosphatidyl-N-methylethanolamine N-methyltransferase: LV780_11135.
  Phosphatidyl-N-dimethylethanolamine <=> Phosphatidylcholine. S-Adenosyl-L-methionine + Phosphatidyl-N-dimethylethanolamine <=> S-Adenosyl-L-homocysteine + Phosphatidylcholine (R01320, EC 2.1.1.71). Catalysed by phosphatidylethanolamine/phosphatidyl-N-methylethanolamine N-methyltransferase: LV780_11135.
  ADP <=> ATP. ATP + NDP <=> ADP + Nucleoside triphosphate (R00331, EC 2.7.4.6). Catalysed by nucleoside-diphosphate kinase: ndk (LV780_05275).
  L-Glutamate 5-semialdehyde <=> L-Glutamyl 5-phosphate. L-Glutamate 5-semialdehyde + Orthophosphate + NADP+ <=> L-Glutamyl 5-phosphate + NADPH + H+ (R03313, EC 1.2.1.41). Catalysed by glutamate-5-semialdehyde dehydrogenase: LV780_16975.
